One subsystem of Path2Models BMID000000141400, a genome-scale metabolic model of Lawsonia intracellularis (strain PHE/MN1-00): 1 reaction and 2 genes.
The model assigns no subsystems; reactions are grouped by the KEGG pathway of their KEGG reaction, so a group may be only a fragment of its pathway. Arrows are two-way because the pipeline did not curate directions.

reaction | equation | compartment | EC | gene rule | PMID
(1S,2R)-1-C-(indol-3-yl)glycerol 3-phosphate D-glyceraldehyde-3-phosphate-lyase | indole + D-glyceraldehyde 3-phosphate <-> (1S,2R)-1-C-(indol-3-yl)glycerol 3-phosphate(2-) | intracellular | 4.1.2.8, 4.2.1.20 | LI0410 or MetaCyc_GH6E_423_MONOMER | -

Genes: LI0410, MetaCyc_GH6E_423_MONOMER

Subsystem: Benzoxazinoid biosynthesis